One subsystem of 2014_07_24_model (marichards/methanococcus), a genome-scale metabolic model of an organism or community that the file does not name: 8 reactions and 5 genes.
The model file names no subsystems; reactions are grouped by the subsystem or pathway that their identifiers have in BiGG, VMH, KEGG or MetaCyc, so a group may be only a fragment of its pathway.

- D-Glucosamine1-phosphate + Acetyl-CoA → H + N-Acetyl-D-glucosamine1-phosphate + CoA in the cytosol. Acetyl-CoA:D-glucosamine-1-phosphate N-acetyltransferase (EC 2.3.1.157), encoded by mmp1076 and mmp1076.
- N-Acetyl-D-glucosamine1-phosphate + UTP ⇌ PPi + UDP-N-acetylglucosamine in the cytosol. UTP:N-acetyl-alpha-D-glucosamine-1-phosphate uridylyltransferase (EC 2.7.7.23), encoded by mmp1076 and mmp1076.
- UDP-N-acetylglucosamine ⇌ UDP-N-acetyl-D-galactosamine in the cytosol. UDP-N-acetyl-D-glucosamine 4-epimerase (EC 5.1.3.2, 5.1.3.7), encoded by mmp1090.
- H2O + UDP-N-acetylglucosamine → UDP + N-Acetyl-D-mannosamine in the cytosol. UDP-N-acetyl-D-glucosamine 2-epimerase (EC 3.2.1.183, 5.1.3.14), encoded by mmp0705 or mmp0357.
- UDP-N-acetylglucosamine ⇌ UDP-N-acetyl-D-mannosamine in the cytosol. UDP-N-acetyl-D-glucosamine 2-epimerase (EC 5.1.3.14), encoded by mmp0705 or mmp0357.
- Phosphoenolpyruvate + UDP-N-acetylglucosamine → H + Phosphate + UDP-N-acetylglucosamine_enolpyruvate in the cytosol. Phosphoenolpyruvate:UDP-N-acetyl-D-glucosamine (EC 2.5.1.7), no gene assigned.
- H + NADPH + UDP-N-acetylglucosamine_enolpyruvate → NADP + UDP-MurNAc in the cytosol. UDP-N-acetylmuramate:NADP+ oxidoreductase (EC 1.1.1.158, 1.3.1.98), no gene assigned.
- D-Glucosamine1-phosphate ⇌ D-Glucosamine_phosphate in the cytosol. D-Glucosamine 1-phosphate 1,6-phosphomutase (EC 5.4.2.10), encoded by mmp1077.

Subsystem: Amino sugar and nucleotide sugar metabolism